One subsystem of Model Exported from COBRA Toolbox (emilpaulitz/PCM), a genome-scale metabolic model of an organism or community that the file does not name: 5 reactions and 3 genes.

reaction | equation | compartment | EC | gene rule | PMID
sinapoylcholine sinapohydrolase | H2O, water + Sinapine => Choline + Sinapate | chloroplast | - | - | -
coniferin beta-D-glucosidase | H2O, water + Coniferin => Glucose + Coniferyl alcohol | chloroplast | - | - | -
R08987 | N1,N5,N10-Tri(hydroxyferuloyl) spermidine + S-Adenosylmethionine => H+, proton + N1,N5-Di(hydroxyferuloyl)-N10-sinapoyl spermidine + Adenosylhomocysteine | chloroplast | - | ATSus_1_1G57560 | -
R08987 | N1,N5,N10-Tri(hydroxyferuloyl) spermidine + S-Adenosylmethionine => H+, proton + N1,N5-Di(hydroxyferuloyl)-N10-sinapoyl spermidine + Adenosylhomocysteine | chloroplast | - | ATSus_1_3G58560 | -
R08987 | N1,N5,N10-Tri(hydroxyferuloyl) spermidine + S-Adenosylmethionine => H+, proton + N1,N5-Di(hydroxyferuloyl)-N10-sinapoyl spermidine + Adenosylhomocysteine | chloroplast | - | ATSus_1_5G28400 | -

Subsystem: Phenylpropanoid biosynthesis